Gut microbiome atlas model msp_0473c: Butanoate metabolism
Organism: [Clostridium] sp. 2789STDY5834874 & sp. 2789STDY5608885 (metagenomic species pangenome msp_0473c)
6 reactions.
The model file names no subsystems; reactions are grouped by the subsystem or pathway that their identifiers have in BiGG, VMH, KEGG or MetaCyc, so a group may be only a fragment of its pathway.

reaction | equation | compartment | EC | gene rule | PMID
rxn00869: butyraldehyde:NAD+ oxidoreductase (CoA-acetylating) | NAD + CoA + Butanal => NADH + H+ + Butyryl-CoA | cytosol | 1.2.1.10, 1.2.1.57 | - | -
rxn01201: 4-Hydroxybutanoate:NAD+ oxidoreductase | NADH + H+ + 4-Oxobutanoate => NAD + 4-Hydroxybutanoate | cytosol | 1.1.1.61 | - | -
rxn03641: acetyl-CoA: 4-hydroxybutanoate CoA transferase | Acetyl-CoA + 4-Hydroxybutanoate <=> Acetate + 4-Hydroxybutyryl-CoA | cytosol | 2.8.3.- | - | -
rxn03642: 4-hydroxybutyryl-CoA dehydratase | 4-Hydroxybutyryl-CoA <=> H2O + 3-Butenoyl-CoA | cytosol | 4.2.1.120 | - | -
rxn02171: Vinylacetyl-CoA delta3-delta2-isomerase | 3-Butenoyl-CoA <=> Crotonyl-CoA | cytosol | 5.3.3.3 | - | -
rxn01685: Acetoin:NAD+ oxidoreductase | NADH + H+ + DTYL => NAD + ACTN | cytosol | 1.1.1.5, 1.1.1.4 | - | -